Riboflavin metabolism in Lactiplantibacillus plantarum
Subsystem of Lactobacillus plantarum strain Nizo2260 (Tjmoutinho/Lactobacillus), a genome-scale metabolic model of Lactiplantibacillus plantarum. It holds 8 reactions and 6 genes.
The model file names no subsystems; reactions are grouped by the subsystem or pathway that their identifiers have in BiGG, VMH, KEGG or MetaCyc, so a group may be only a fragment of its pathway.

1. D-ribulose 5-phosphate formate-lyase (L-3,4-dihydroxybutan-2-one 4-phosphate-forming) (rxn05040_c), EC 4.1.99.12
   D-Ribulose5-phosphate => Formate + H+ + 3-4-dihydroxy-2-butanone4-phosphate  (cytosol)
   Genes: 1590_._235_._peg_._308 and 1590_._235_._peg_._308

2. 5-amino-6-(D-ribitylamino)uracil butanedionetransferase (rxn03080_c), EC 2.5.1.78
   4--1-D-Ribitylamino-5-aminouracil + 3-4-dihydroxy-2-butanone4-phosphate <=> 2 H2O + Phosphate + H+ + 6-7-Dimethyl-8--1-D-ribityllumazine  (cytosol)
   Genes: 1590_._235_._peg_._307

3. 6,7-Dimethyl-8-(1-D-ribityl)lumazine:6,7-dimethyl-8-(1-D-ribityl)lumazine 2,3-butanediyltransferase (rxn00048_c), EC 2.5.1.9
   H+ + 2 6-7-Dimethyl-8--1-D-ribityllumazine => Riboflavin + 4--1-D-Ribitylamino-5-aminouracil  (cytosol)
   Genes: 1590_._235_._peg_._309

4. ATP:riboflavin 5'-phosphotransferase (rxn00392_c), EC 2.7.1.26
   ATP + Riboflavin <=> ADP + FMN + H+  (cytosol)
   Genes: (1590_._235_._peg_._2233 or 1590_._235_._peg_._884) and (1590_._235_._peg_._2233 or 1590_._235_._peg_._884)

5. ATP:FMN adenylyltransferase (rxn00122_c), EC 2.7.7.2
   ATP + FMN => PPi + FAD  (cytosol)
   Genes: (1590_._235_._peg_._2233 or 1590_._235_._peg_._884) and (1590_._235_._peg_._2233 or 1590_._235_._peg_._884)

6. GTP 7,8-8,9-dihydrolase (diphosphate-forming) (rxn00300_c), EC 3.5.4.25
   3 H2O + GTP => PPi + Formate + 3 H+ + 2,5-Diamino-6-(5'-phosphoribosylamino)-4-pyrimidineone  (cytosol)
   Genes: 1590_._235_._peg_._308

7. 2,5-Diamino-6-hydroxy-4-(5-phosphoribosylamino)-pyrimidine 2-aminohydrolase (rxn02475_c), EC 3.5.4.26
   H2O + H+ + 2,5-Diamino-6-(5'-phosphoribosylamino)-4-pyrimidineone => NH3 + 5-Amino-6--5-phosphoribosylaminouracil  (cytosol)
   Genes: 1590_._235_._peg_._310 and 1590_._235_._peg_._310

8. 5-amino-6-(5-phosphoribitylamino)uracil:NADP+ 1'-oxidoreductase (rxn02474_c), EC 1.1.1.193
   NADP + 5-Amino-6--5-phosphoribitylaminouracil <=> NADPH + H+ + 5-Amino-6--5-phosphoribosylaminouracil  (cytosol)
   Genes: 1590_._235_._peg_._310 or 1590_._235_._peg_._310